Organism: Rhizobium leguminosarum bv. trifolii WSM2304
Category: Metabolite Pathway / Metabolic
Propagated by homology from SMP0000938

Summary:
The pathways of the metabolism of phenylalaline begins with the conversion of chorismate to prephenate through a P-protein (chorismate mutase:pheA). Prephenate then interacts with a hydrogen ion through the same previous enzyme resulting in a release of carbon dioxide, water and a phenolpyruvic acid. Three enzymes those enconde by tyrB, aspC and ilvE are involved in catalyzing the third step of these pathways, all three can contribute to the synthesis of phenylalanine: only tyrB and aspC contribute to biosynthesis of tyrosine. Phenolpyruvic acid can also be obtained from a reversivle reaction with ammonia, a reduced acceptor and a D-amino acid dehydrogenase, resulting in a water, an acceptor and a D-phenylalanine, which can be then transported into the periplasmic space by aromatic amino acid exporter. L-phenylalanine also interacts in two reversible reactions, one involved with oxygen through a catalase peroxidase resulting in a carbon dioxide and 2-phenylacetamide. The other reaction involved an interaction with oxygen through a phenylalanine aminotransferase resulting in a oxoglutaric acid and phenylpyruvic acid. L-phenylalanine can be imported into the cytoplasm through an aromatic amino acid:H+ symporter AroP. The compound can also be imported into the periplasmic space through a transporter: L-amino acid efflux transporter.

Pathway: Phenylalanine Metabolism (SMP0441848)